EMBL GEMs Lactobacillus jensenii SNUV360: Sterol Biosynthesis
Organism: Lactobacillus jensenii SNUV360
6 reactions and 3 genes.
The model file names no subsystems; reactions are grouped by the subsystem or pathway that their identifiers have in BiGG, VMH, KEGG or MetaCyc, so a group may be only a fragment of its pathway.

reaction | equation | compartment | EC | gene rule | PMID
MEVK1: Mevalonate kinase  atp | ATP + R Mevalonate => ADP + H+ + R 5 Phosphomevalonate | cytosol | 2.7.1.36 | mvk | -
PMEVK: Phosphomevalonate kinase | ATP + R 5 Phosphomevalonate => ADP + R 5 Diphosphomevalonate | cytosol | 2.7.4.2 | BUE77_RS04435 | -
DPMVD: Diphosphomevalonate decarboxylase | ATP + R 5 Diphosphomevalonate => ADP + CO2 + Isopentenyl diphosphate + Phosphate | cytosol | 4.1.1.33 | mvaD | -
MEVK2: Mevalonate kinase  ctp | CTP + R Mevalonate => CDP + H+ + R 5 Phosphomevalonate | cytosol | 2.7.1.36 | mvk | -
MEVK3: Mevalonate kinase  gtp | GTP + R Mevalonate => GDP + H+ + R 5 Phosphomevalonate | cytosol | 2.7.1.36 | mvk | -
MEVK4: Mevalonate kinase  utp | UTP + R Mevalonate => H+ + UDP + R 5 Phosphomevalonate | cytosol | 2.7.1.36 | mvk | -